386894.6 (emmamglass/ProbioticsAndWomensHealth): Purine metabolism
Organism: Streptococcus iniae 9117
71 reactions and 65 genes.
The model file names no subsystems; reactions are grouped by the subsystem or pathway that their identifiers have in BiGG, VMH, KEGG or MetaCyc, so a group may be only a fragment of its pathway.
Gene identifiers with a prefix, such as paee:R70331_06225, appear to be sequence matches in KEGG and can belong to other species.

reaction | equation | compartment | EC | gene rule | PMID
5'-Nucleotidase | AMP + H2O → Adenosine + Phosphate | cytosol | 3.1.3.5 | paee:R70331_06225 or cchv:BTM20_09830 or siz:SI82_05515 or llm:llmg_0192 or bcir:C2I06_22655 | -
Purine Nucleoside Phosphorylase | Phosphate + Adenosine ⇌ Adenine + Ribose 1-phosphate | cytosol | 2.4.2.1 | sik:K710_0828 or sik:K710_0829 | -
ADENPRIBOSYLTRAN-RXN | Adenine + PRPP → PPi + AMP + H+ | cytosol | 2.4.2.7, 2.4.2.8 | sik:K710_0013 or sik:K710_0758 or syf:Synpcc7942_2454 | -
Deoxyadenosine:orthophosphate ribosyltransferase | Adenine + deoxyribose-1-phosphate → Phosphate + Deoxyadenosine | cytosol | 2.4.2.1 | sik:K710_0828 or sik:K710_0829 | -
ATP:deoxyadenosine 5'-phosphotransferase | ATP + Deoxyadenosine ⇌ ADP + H+ + dAMP | cytosol | 2.7.1.76 | ldb:Ldb2196 | -
2'-Deoxyadenosine 5'-monophosphate phosphohydrolase | dAMP + H2O → Deoxyadenosine + Phosphate | cytosol | 3.1.3.5 | paee:R70331_06225 or cchv:BTM20_09830 or siz:SI82_05515 or llm:llmg_0192 or bcir:C2I06_22655 | -
Deoxyadenosine Aminohydrolase | H2O + H+ + Deoxyadenosine ⇌ NH3 + Deoxyinosine | cytosol | 3.5.4.4 | sik:K710_1306 | -
Atp:Damp Phosphotransferase | ATP + H+ + dAMP ⇌ ADP + dADP | cytosol | 2.7.4.11, 2.7.4.3 | siz:SI82_00500 | -
dATP:pyruvate 2-O-phosphotransferase | dADP + Phosphoenolpyruvate + H+ ⇌ dATP + Pyruvate | cytosol | 2.7.1.40 | sik:K710_0939 | -
GTP:pyruvate 2-O-phosphotransferase | GDP + Phosphoenolpyruvate + H+ ⇌ Pyruvate + GTP | cytosol | 2.7.1.40 | sik:K710_0939 | -
dATP:pyruvate O2-phosphotransferase | dGDP + Phosphoenolpyruvate + H+ ⇌ dGTP + Pyruvate | cytosol | 2.7.1.40 | sik:K710_0939 | -
2'-Deoxyguanosine 5'-triphosphate diphosphohydrolase | H2O + dGTP → PPi + 2 H+ + dGMP | cytosol | 3.6.1.-, 3.6.1.19 | ntr:B0W44_04475 or htq:FRZ44_51300 or siq:DQ08_07380 | -
2'-Deoxyguanosine 5'-monophosphate phosphohydrolase | dGMP + H2O → Deoxyguanosine + Phosphate | cytosol | 3.1.3.5 | paee:R70331_06225 or cchv:BTM20_09830 or siz:SI82_05515 or llm:llmg_0192 or bcir:C2I06_22655 | -
Dgmp Phosphotransferase | ATP + H+ + dGMP ⇌ ADP + dGDP | cytosol | 2.7.4.12, 2.7.4.8 | siz:SI82_07885 | -
2'-Deoxyguanosine 5'-diphosphate:oxidized-thioredoxin | GDP + trdrd ⇌ H2O + dGDP + trdox | cytosol | 1.17.4.1 | jpo:G7058_09485 or sik:K710_0648 or sik:K710_0647 or abi:Aboo_1160 | -
Dgdp Phosphotransferase | ATP + dGDP ⇌ ADP + dGTP | cytosol | 2.7.4.6 | sik:K710_0806 | -
2'-Deoxyguanosine 5'-Triphosphate:Oxydized-Thioredoxin 2'-Oxidoreductase | GTP + trdrd ⇌ H2O + dGTP + trdox | cytosol | 1.17.4.2 | cace:CACET_c36640 | -
2'-Deoxyadenosine 5'-diphosphate:oxidized-thioredoxin | ADP + trdrd ⇌ H2O + dADP + trdox | cytosol | 1.17.4.1 | jpo:G7058_09485 or sik:K710_0648 or sik:K710_0647 or abi:Aboo_1160 | -
Dadp Phosphotransferase | ATP + dADP ⇌ ADP + dATP | cytosol | 2.7.4.6 | sik:K710_0806 | -
2'-Deoxyadenosine 5'-Triphosphate:Oxydized-Thioredoxin 2'-Oxidoreductase | ATP + trdrd ⇌ H2O + dATP + trdox | cytosol | 1.17.4.2 | cace:CACET_c36640 | -
N-Ribosyladenine Ribohydrolase | H2O + Adenosine ⇌ Adenine + beta-D-Ribofuranose | cytosol | 3.2.2.1, 3.2.2.7 | ppe:PEPE_0161 | -
Inosinase | H2O + Inosine ⇌ HYXN + beta-D-Ribofuranose | cytosol | 3.2.2.1, 3.2.2.2 | ppe:PEPE_0161 | -
Hypoxanthine Phosphoribosyltransferase | HYXN + PRPP → PPi + H+ + IMP | cytosol | 2.4.2.8 | sik:K710_0013 | -
5'-AMP nucleotidase | IMP + H2O ⇌ Inosine + Phosphate | cytosol | 3.1.3.5, 3.1.3.99 | paee:R70331_06225 or cchv:BTM20_09830 or siz:SI82_05515 or llm:llmg_0192 or bcir:C2I06_22655 | -
Adenosine Deaminase | H2O + H+ + Adenosine ⇌ NH3 + Inosine | cytosol | 3.5.4.4 | sik:K710_1306 | -
IMP dehydrogenase | H2O + NAD + IMP ⇌ NADH + H+ + XMP | cytosol | 1.1.1.205 | flu:CHH17_15365 or mpl:Mpal_2060 or sik:K710_2203 or pnp:IJ22_42720 | -
Xanthosine 5'-Phosphate Phosphohydrolase | XMP + H2O → Xanthosine + Phosphate | cytosol | 3.1.3.5 | paee:R70331_06225 or cchv:BTM20_09830 or siz:SI82_05515 or llm:llmg_0192 or bcir:C2I06_22655 | -
RXN0-363 | H2O + Xanthosine ⇌ D-Ribose + XAN | cytosol | 3.2.2.1, 3.2.2.8 | ppe:PEPE_0161 | -
Xmp:Pyrophosphate Phosphoribosyltransferase | XAN + PRPP → PPi + H+ + XMP | cytosol | 2.4.2.22, 2.4.2.8 | sik:K710_1087 or sik:K710_0013 or lci:LCK_01705 | -
Gmp Synthetase | NH3 + ATP + XMP → PPi + AMP + 3 H+ + GMP | cytosol | 6.3.4.1, 6.3.5.2 | sik:K710_1055 | -
5'-AMP nucleotidase | GMP + H2O ⇌ Guanosine + Phosphate | cytosol | 3.1.3.5 | paee:R70331_06225 or cchv:BTM20_09830 or siz:SI82_05515 or llm:llmg_0192 or bcir:C2I06_22655 | -
Guanosine ribohydrolase | H2O + Guanosine ⇌ Guanine + beta-D-Ribofuranose | cytosol | 3.2.2.1 | ppe:PEPE_0161 | -
Diphosphate 5-Phospho-Alpha-D-Ribosyltransferase | Guanine + PRPP → PPi + H+ + GMP | cytosol | 2.4.2.22, 2.4.2.7, 2.4.2.8 | sik:K710_1087 or sik:K710_0013 or lci:LCK_01705 or sik:K710_0758 or syf:Synpcc7942_2454 | -
Inosine-5'-Phosphate:Nadp+ Oxidoreductase (Aminating) | NADPH + 2 H+ + GMP → NADP + NH3 + IMP | cytosol | 1.6.6.8, 1.7.1.7 | sik:K710_1088 | -
ADENYLOSUCCINATE-SYNTHASE-RXN | GTP + L-Aspartate + IMP → Phosphate + GDP + 2 H+ + Adenylosuccinate | cytosol | 6.3.4.4 | sik:K710_0187 | -
6-N-(1,2-dicarboxyethyl)AMP AMP-lyase | Adenylosuccinate ⇌ AMP + Fumarate | cytosol | 4.3.2.2 | siz:SI82_00340 | -
6-N-(1,2-Dicarboxyethyl)Amp Amp-Lyase | SAICAR ⇌ AICAR + Fumarate | cytosol | 4.3.2.2 | siz:SI82_00340 | -
Guanylate Kinase | ATP + H+ + GMP ⇌ ADP + GDP | cytosol | 2.7.4.8 | siz:SI82_07885 | -
Deoxyguanosine:orthophosphate ribosyltransferase | deoxyribose-1-phosphate + Guanine → Phosphate + Deoxyguanosine | cytosol | 2.4.2.1, 2.4.2.4 | sik:K710_0828 or sik:K710_0829 | -
Purine Nucleoside Phosphorylase | Guanine + Ribose 1-phosphate → Phosphate + Guanosine | cytosol | 2.4.2.1, 2.4.2.15 | sik:K710_0828 or sik:K710_0829 | -
GMP synthase | H2O + ATP + L-Glutamine + XMP → PPi + AMP + L-Glutamate + 3 H+ + GMP | cytosol | 6.3.5.2 | sik:K710_1055 | -
Xanthosine:Orthophosphate Ribosyltransferase | XAN + Ribose 1-phosphate → Phosphate + Xanthosine | cytosol | 2.4.2.-, 2.4.2.1 | sik:K710_0828 or sik:K710_0829 | -
Inosine:Phosphate Alpha-D-Ribosyltransferase | HYXN + Ribose 1-phosphate → Phosphate + Inosine | cytosol | 2.4.2.1, 2.4.2.15 | sik:K710_0828 or sik:K710_0829 | -
Deoxyinosine:orthophosphate ribosyltransferase | HYXN + deoxyribose-1-phosphate → Deoxyinosine + Phosphate | cytosol | 2.4.2.1, 2.4.2.4 | sik:K710_0828 or sik:K710_0829 | -
Adenylate Cyclase, Nucleus | ATP → cAMP + PPi + H+ | cytosol | 4.6.1.1 | lep:Lepto7376_4199 or ter:Tery_3412 or mtun:MTUNDRAET4_3141 or arp:NIES39_E02730 or sli:Slin_5021 or tit:Thit_1841 or bof:FQV39_14950 or lbo:LBWT_16550 or aba:Acid345_2395 or dfl:DFE_0830 | -
Guanylate Cyclase, Nucleus | GTP → cGMP + PPi + H+ | cytosol | 4.6.1.1, 4.6.1.2 | lep:Lepto7376_4199 or ter:Tery_3412 or mtun:MTUNDRAET4_3141 or arp:NIES39_E02730 or sli:Slin_5021 or tit:Thit_1841 or bof:FQV39_14950 or lbo:LBWT_16550 or aba:Acid345_2395 or dfl:DFE_0830 | -
2',3'-Cyclic GMP 3'-nucleotidohydrolase | 2',3'-Cyclic GMP + H2O ⇌ Gp + H+ | cytosol | 3.1.4.16 | cchv:BTM20_09830 or bcir:C2I06_22655 or sik:K710_0283 | -
3'-nucleotidase (GMP) | H2O + Gp → Phosphate + Guanosine | cytosol | 3.1.3.6 | cchv:BTM20_09830 or bcir:C2I06_22655 or sik:K710_0283 | -
2',3'-Cyclic AMP 3'-nucleotidohydrolase | 2',3'-Cyclic AMP + H2O ⇌ 3'-AMP + H+ | cytosol | 3.1.4.16 | cchv:BTM20_09830 or bcir:C2I06_22655 or sik:K710_0283 | -
3'-Adenosine monophosphate phosphohydrolase | H2O + 3'-AMP → Phosphate + Adenosine | cytosol | 3.1.3.6 | cchv:BTM20_09830 or bcir:C2I06_22655 or sik:K710_0283 | -
Sulfate Adenylyltransferase | APS + PPi → Sulfate + ATP | cytosol | 2.7.7.4 | gur:Gura_3828 or cfm:BJL90_12025 or fer:FNB15_04195 or mym:A176_004709 or rpe:RPE_1761 | -
Adenylylsulfate Kinase | ATP + APS ⇌ 3-phosphoadenylylsulfate + ADP + H+ | cytosol | 2.7.1.25 | gur:Gura_3828 or cfm:BJL90_12025 or fer:FNB15_04195 or mym:A176_004709 or rpe:RPE_1761 | -
APS:ATP adenylyltransferase | ATP + APS → AppppA + Sulfate + H+ | cytosol | 2.7.7.53 | cef:CE0265 | -
ADP:ATP adenylyltransferase | ATP + ADP → Phosphate + H+ + AppppA | cytosol | 2.7.7.53 | cef:CE0265 | -
XTP pyrophosphohydrolase | XTP + H2O → PPi + 2 H+ + XMP | cytosol | 3.6.1.-, 3.6.1.19, 3.6.1.66 | ntr:B0W44_04475 or htq:FRZ44_51300 or siq:DQ08_07380 | -
GTP diphosphohydrolase (diphosphate-forming) | H2O + GTP → PPi + 2 H+ + GMP | cytosol | 3.6.1.19, 3.6.1.8 | ntr:B0W44_04475 or htq:FRZ44_51300 or siq:DQ08_07380 | -
Adp-Ribose Pyrophosphatase | ADPribose + H2O → AMP + 2 H+ + ribose-5-phosphate | cytosol | 3.6.1.-, 3.6.1.13, 3.6.1.21 | nmu:Nmul_A2233 or sik:K710_1503 | -
Gtp Diphosphokinase | ATP + GTP ⇌ Guanosine 5'-triphosphate,3'-diphosphate + AMP + 2 H+ | cytosol | 2.7.6.5 | siq:DQ08_01365 or sik:K710_1098 | -
Guanosine-5'-Triphosphate,3'-Diphosphate Pyrophosphatase | H2O + Guanosine 5'-triphosphate,3'-diphosphate → Phosphate + H+ + Guanosine 3',5'-bis(diphosphate) | cytosol | 3.6.1.11, 3.6.1.40 | tav:G4V39_10830 | -
Guanosine-3',5'-bis(diphosphate) 3'-pyrophosphohydrolase | Guanosine 3',5'-bis(diphosphate) + H2O → PPi + GDP | cytosol | 3.1.7.2 | siq:DQ08_01365 | -
ATP:IDP phosphotransferase | ATP + IDP ⇌ ADP + ITP | cytosol | 2.7.4.6 | sik:K710_0806 | -
Inosine 5'-triphosphate pyrophosphohydrolase | H2O + ITP → PPi + 2 H+ + IMP | cytosol | 3.6.1.-, 3.6.1.19, 3.6.1.8 | ntr:B0W44_04475 or htq:FRZ44_51300 or siq:DQ08_07380 | -
ATP:ADP phosphatransferase | → | several | - | sik:K710_0806 | - Closed in the default model.
Gdp Phosphotransferase | ATP + GDP ⇌ ADP + GTP | cytosol | 2.7.4.6 | sik:K710_0806 | -
Atp:Didp Phosphotransferase | dIDP + ATP ⇌ dITP + ADP | cytosol | 2.7.4.6 | sik:K710_0806 | -
2'-Deoxyinosine-5'-triphosphate pyrophosphohydrolase | dITP + H2O → dIMP + PPi + 2 H+ | cytosol | 3.6.1.-, 3.6.1.19 | ntr:B0W44_04475 or htq:FRZ44_51300 or siq:DQ08_07380 | -
Phosphoribosylformylglycinamidine Cyclo-Ligase | 5'-Phosphoribosylformylglycinamidine + ATP ⇌ AIR + ADP + Phosphate + H+ | cytosol | 6.3.3.1 | bpro:PMF13cell1_05378 or clt:CM240_2724 | -
3.6.4.9-RXN | H2O + ATP → ADP + Phosphate + H+ | cytosol | 3.6.1.15, 3.6.1.3, 3.6.1.5 | asan:AWM72_03570 or siq:DQ08_08010 or saf:SULAZ_1426 or ssu:SSU05_0222 | -
1-(5'-Phosphoribosyl)-5-Amino-4-Imidazolecarboxamide:Pyrophosphate Phosphoribosyltransferase | 5-Amino-4-imidazolecarboxyamide + PRPP → AICAR + PPi + H+ | cytosol | 2.4.2.7 | sik:K710_0758 or syf:Synpcc7942_2454 | -
ATP:carbamate phosphotransferase | ADP + 2 H+ + Carbamoylphosphate → ATP + CO2 + NH3 | cytosol | 2.7.2.2 | sik:K710_1922 or sik:K710_0540 | -
Adenylokinase | ATP + AMP + H+ ⇌ 2 ADP | cytosol | 2.7.4.3 | siz:SI82_00500 | -